1496.6008 (emmamglass/ProbioticsAndWomensHealth): Nicotinate and nicotinamide metabolism
Organism: Clostridioides difficile
19 reactions and 21 genes.
The model file names no subsystems; reactions are grouped by the subsystem or pathway that their identifiers have in BiGG, VMH, KEGG or MetaCyc, so a group may be only a fragment of its pathway.
Gene identifiers with a prefix, such as hdf:AArcSl_1053, appear to be sequence matches in KEGG and can belong to other species.

1. Maleamate Amidohydrolase (rxn02523_c), EC 3.5.1.107
   Maleate + NH3 <-> Maleamate + H2O  (cytosol)
   Genes: hdf:AArcSl_1053

2. Rxnbwi-19.X (rxn38696_c), EC 2.7.1.23
   ATP + NAD <-> NADP + ADP + H+  (cytosol)
   Genes: cdf:CD630_10490

3. NAD diphosphatase (rxn38181_c), EC 3.6.1.22, 3.6.1.9
   H2O + NAD -> AMP + 2 H+ + Nicotinamide ribonucleotide  (cytosol)
   Genes: bhu:bhn_I2652

4. Atp:Nicotinamide-Nucleotide Adenylyltransferase, Nucleus (rxn35311_c), EC 2.7.7.1, 2.7.7.18
   Nicotinamide ribonucleotide + ATP <-> NAD + PPi  (cytosol)
   Genes: cdf:CD630_25240 or clt:CM240_1495 or smf:Smon_0517 or mul:MUL_3692

5. ATP:N-ribosylnicotinamide 5'-phosphotransferase (rxn01671_c), EC 2.7.1.22
   ATP + N-Ribosylnicotinamide <-> ADP + H+ + Nicotinamide ribonucleotide  (cytosol)
   Genes: smf:Smon_0517

6. Nicotinamide ribonucleotide phosphohydrolase (rxn30860_c), EC 3.1.3.5
   H2O + Nicotinamide ribonucleotide <-> Phosphate + N-Ribosylnicotinamide  (cytosol)
   Genes: tco:Theco_1499 or cdf:CD630_25370 or caqu:CAQU_08040

7. N-Ribosylnicotinamide:orthophosphate ribosyltransferase (rxn01646_c), EC 2.4.2.1
   N-Ribosylnicotinamide + Phosphate <-> Nicotinamide + H+ + Ribose 1-phosphate  (cytosol)
   Genes: ols:Olsu_1422 or cdc:CD196_1084

8. Nicotinamidase (rxn38280_c), EC 3.5.1.19, 3.5.1.4
   H2O + Nicotinamide <-> NH3 + Niacin  (cytosol)
   Genes: fia:NA23_04480

9. Nicotinate D-ribonucleoside:orthophosphate ribosyltransferase (rxn01647_c), EC 2.4.2.1
   Nicotinate D-ribonucleoside + Phosphate <-> H+ + Niacin + Ribose 1-phosphate  (cytosol)
   Genes: ols:Olsu_1422 or cdc:CD196_1084

10. Nicotinate Phosphoribosyltransferase (rxn31946_c), EC 2.4.2.11
   PPi + Nicotinate ribonucleotide <-> PRPP + Niacin  (cytosol)
   Genes: cdf:CD630_35430 or aaxa:NCTC10138_01451

11. nicotinate:NADP+ 6-oxidoreductase (hydroxylating) (rxn01261_c), EC 1.17.1.5
   H2O + NADP + Niacin <-> 6-Hydroxynicotinate + NADPH + H+  (cytosol)
   Genes: dor:Desor_1381

12. N-ribosylnicotinamide ribohydrolase (rxn15165_c), EC 3.2.2.-, 3.2.2.1
   H2O + N-Ribosylnicotinamide -> beta-D-Ribofuranose + H+ + Nicotinamide  (cytosol)
   Genes: cdf:CD630_16820

13. Nicotinamide-D-ribonucleotide amidohydrolase (rxn01669_c), EC 3.5.1.42
   H2O + Nicotinamide ribonucleotide <-> NH3 + Nicotinate ribonucleotide  (cytosol)
   Genes: cdf:CD630_14090

14. Atp:Nicotinamide-Nucleotide Adenylyltransferase, Nucleus (rxn35310_c), EC 2.7.7.1, 2.7.7.18
   ATP + Nicotinate ribonucleotide -> Deamido-NAD + PPi  (cytosol)
   Genes: cdf:CD630_25240 or clt:CM240_1495 or smf:Smon_0517 or mul:MUL_3692

15. Nad(+) Synthetase (rxn32216_c), EC 6.3.1.5, 6.3.5.1
   ATP + NH3 + Deamido-NAD -> NAD + PPi + AMP + 2 H+  (cytosol)
   Genes: cdf:CD630_07940

16. Deamino-NAD+ nucleotidohydrolase (rxn02154_c), EC 3.6.1.22, 3.6.1.9
   H2O + Deamido-NAD <-> AMP + 2 H+ + Nicotinate ribonucleotide  (cytosol)
   Genes: bhu:bhn_I2652

17. Nicotinate D-ribonucleotide phosphohydrolase (rxn02400_c), EC 3.1.3.5
   H2O + Nicotinate ribonucleotide -> Phosphate + Nicotinate D-ribonucleoside  (cytosol)
   Genes: tco:Theco_1499 or cdf:CD630_25370 or caqu:CAQU_08040

18. L-Aspartate Oxidase (rxn20003_c), EC 1.4.3.16
   O2 + L-Aspartate -> H2O2 + Iminoaspartate  (cytosol)
   Genes: cdf:CD630_23710

19. Quinolinate Synthase (rxn20661_c), EC 2.5.1.72
   Iminoaspartate + Glycerone-phosphate -> 2 H2O + Phosphate + H+ + Quinolinate  (cytosol)
   Genes: cdf:CD630_23720